Steroid metabolism in Homo sapiens
Subsystem of Generic genome-scale metabolic model of Homo sapiens (QuantitativeBiology/ai-hackathon-humangem), a genome-scale metabolic model of Homo sapiens. It holds 90 reactions and 62 genes.

1. UDP-Glucuronosyltransferase 1-10 Precursor, Microsomal (MAR01820), EC 2.4.1.17
   bilirubin + UDP-glucuronate <=> bilirubin-monoglucuronoside + UDP  (endoplasmic reticulum)
   Genes: UGT1A8
   Evidence: PMID 7945246

2. Cholesterol-sulfate sulfohydrolase (MAR01920), EC 3.1.6.2
   cholesterol-sulfate + H2O => cholesterol + H+ + sulfate  (cytosol)
   Genes: STS
   Evidence: PMID 1606923, 10049998

3. StAR related lipid transfer domain containing (cholesterol) (MAR01924)
   cholesterol + STAR => cholesterol-STAR  (cytosol)
   Genes: STARD7 or STARD8 or STARD13 or STAR or STARD9 or STARD4 or STARD5 or STARD6 or STARD10
   Evidence: PMID 15897605

4. Cholesterol:oxygen oxidoreductase (side-chain-cleaving) (MAR01932), EC 1.14.15.6
   cholesterol + 2 H+ + O2 + 2 reduced adrenal ferredoxin => 20-hydroxycholesterol + H2O + 2 oxidized adrenal ferredoxin  (cytosol)
   Genes: CYP11A1

5. cytochrome P450 (20-hydroxycholesterol) (MAR01933), EC 1.14.14.19
   20-hydroxycholesterol + H+ + NADPH + O2 => 17alpha,20alpha-dihydroxycholesterol + H2O + NADP+  (cytosol)
   Genes: CYP17A1

6. 17alpha,20alpha-Dihydroxycholesterol:oxygen oxidoreductase (side-chain-cleaving) (MAR01934), EC 1.14.15.6
   17alpha,20alpha-dihydroxycholesterol + 4 H+ + 2 O2 + 4 reduced adrenal ferredoxin => 17alpha-hydroxypregnenolone + 3 H2O + isocaproic-aldehyde + 4 oxidized adrenal ferredoxin  (cytosol)
   Genes: CYP11A1

7. cytochrome P450 (MAR01948), EC 1.14.14.16
   17alpha-hydroxypregnenolone + H+ + NADPH + O2 => 17alpha,21-dihydroxypregnenolone + H2O + NADP+  (cytosol)
   Genes: CYP21A2

8. 11-Deoxycortisol delta5-delat4-isomerase (MAR01949), EC 1.1.1.145, 5.3.3.1
   17alpha,21-dihydroxypregnenolone + NAD+ => 11-deoxycortisol + H+ + NADH  (cytosol)
   Genes: HSD3B1 or HSD3B2

9. 17alpha,21-dihydroxypregnenolone:oxygen oxidoreductase (11-hydroxylating) (MAR01950), EC 1.14.15.4
   17alpha,21-dihydroxypregnenolone + 2 H+ + O2 + 2 reduced ferredoxin => 11beta,17alpha,21-trihydroxypregnenolone + H2O + 2 oxidized ferredoxin  (cytosol)
   Genes: CYP11B1 or CYP11B2

10. Cortisol delta5-delat4-isomerase (MAR01951), EC 1.1.1.145, 5.3.3.1
   11beta,17alpha,21-trihydroxypregnenolone + NAD+ => cortisol + H+ + NADH  (cytosol)
   Genes: HSD3B1 or HSD3B2

11. cytochrome P450 (cortisol) (MAR01990), EC 1.14.14.16
   cortisol + H2O + NADP+ => 21-deoxycortisol + H+ + NADPH + O2  (cytosol)
   Genes: CYP21A2

12. cytochrome P450 (21-deoxycortisol) (MAR01991), EC 1.14.14.19
   21-deoxycortisol + H2O + NADP+ => 11beta-hydroxyprogesterone + H+ + NADPH + O2  (cytosol)
   Genes: CYP17A1

13. cytochrome P450 (MAR01992), EC 1.14.14.16
   11beta-hydroxyprogesterone + H+ + NADPH + O2 => corticosterone + H2O + NADP+  (cytosol)
   Genes: CYP21A2

14. 17alpha-Hydroxypregnenolone:NAD+ 3-oxidoreductase (MAR07973), EC 5.3.3.1
   17alpha-hydroxypregnenolone + NAD+ => 17alpha-hydroxyprogesterone + H+ + NADH  (cytosol)
   Genes: HSD3B1 or HSD3B2

15. steroid,reduced-adrenal-ferredoxin:oxygen oxidoreductase (11-hydroxylating) (MAR01989), EC 1.14.15.4
   17alpha-hydroxyprogesterone + H+ + NADPH + O2 => 21-deoxycortisol + H2O + NADP+  (cytosol)
   Genes: CYP11B1 or CYP11B2

16. aldose reductase (isocaproic-aldehyde) (MAR01931), EC 1.1.1.21
   H+ + isocaproic-aldehyde + NADPH => 4-methylpentan-1-ol + NADP+  (cytosol)
   Genes: AKR1B1 or AKR1B10
   Evidence: PMID 8645003

17. 20alpha-Hydroxycholesterol:oxygen oxidoreductase (side-chain-cleaving) (MAR01935), EC 1.14.15.6
   20-hydroxycholesterol + 2 H+ + O2 + 2 reduced adrenal ferredoxin => 20alpha,22beta dihydroxycholesterol + H2O + 2 oxidized adrenal ferredoxin  (cytosol)
   Genes: CYP11A1

18. cholesterol-STAR to cholesterol conversion (MAR01926)
   cholesterol-STAR => cholesterol + STAR  (mitochondria)
   Evidence: PMID 16973755

19. cytochrome P450 (cholesterol) (MAR01927), EC 1.14.13.-
   cholesterol + H+ + NADPH + O2 => 22beta-hydroxycholesterol + H2O + NADP+  (mitochondria)
   Genes: CYP11A1 or CYP1B1
   Evidence: PMID 9578606, 3024157, 39395524

20. 22beta-Hydroxycholesterol:oxygen oxidoreductase (side-chain-cleaving) (MAR01928), EC 1.14.15.16
   22beta-hydroxycholesterol + H+ + NADPH + O2 => 20alpha,22beta dihydroxycholesterol + H2O + NADP+  (mitochondria)
   Genes: CYP11A1
   Evidence: PMID 3024157, 9578606

21. cytochrome P450 (MAR01929), EC 1.14.15.16
   20alpha,22beta dihydroxycholesterol + H+ + NADPH + O2 => 2 H2O + isocaproic-aldehyde + NADP+ + pregnenolone  (mitochondria)
   Genes: CYP11A1
   Evidence: PMID 9578606, 3024157

22. cytochrome P450 (cholesterol) (MAR07935), EC 1.14.15.6
   cholesterol + H+ + NADPH + 2 O2 => 2 H2O + isocaproic-aldehyde + NADP+ + pregnenolone  (mitochondria)
   Genes: CYP11A1

23. Formation of 21-hydroxypregnenolone (MAR01940), EC 1.14.14.16
   H+ + NADPH + O2 + pregnenolone => 21-hydroxypregnenolone + H2O + NADP+  (cytosol)
   Genes: CYP21A2

24. Formation of 11-deoxycorticosterone (MAR01941), EC 1.1.1.145, 5.3.3.1
   21-hydroxypregnenolone + NAD+ => 11-deoxycorticosterone + H+ + NADH  (cytosol)
   Genes: HSD3B1 or HSD3B2

25. cytochrome P450 (11-deoxycorticosterone) (MAR01942), EC 1.14.15.4
   11-deoxycorticosterone + 2 H+ + O2 + 2 reduced ferredoxin => corticosterone + H2O + 2 oxidized ferredoxin  (cytosol)
   Genes: CYP11B1 or CYP11B2

26. pregnenolone,NADPH:oxygen oxidoreductase (7alpha-hydroxylating) (MAR01943), EC 1.14.14.29
   H+ + NADPH + O2 + pregnenolone => 7alpha-hydroxypregnenolone + H2O + NADP+  (cytosol)
   Genes: CYP7B1

27. steroid 11beta-monooxygenase (11-deoxycorticosterone) (MAR02009), EC 1.14.15.4
   11-deoxycorticosterone + H+ + NADPH + O2 => corticosterone + H2O + NADP+  (mitochondria)
   Genes: CYP11B1 or CYP11B2
   Evidence: PMID 2592361, 1741400

28. cytochrome P450 (corticosterone) (MAR02010), EC 1.14.15.5
   corticosterone + H+ + NADPH + O2 => 18-hydroxycorticosterone + H2O + NADP+  (mitochondria)
   Genes: CYP11B2
   Evidence: PMID 2592361, 2256920

29. cytochrome P450 (18-hydroxycorticosterone) (MAR02011), EC 1.14.15.5
   18-hydroxycorticosterone + H+ + NADPH + O2 => aldosterone + 2 H2O + NADP+  (mitochondria)
   Genes: CYP11B2
   Evidence: PMID 2592361, 2256920

30. cytochrome P450 (17alpha-hydroxyprogesterone) (MAR02723), EC 2.4.1.17
   17alpha-hydroxyprogesterone + NADPH + O2 => 4-androstene-3,17-dione + acetate + H2O + NADP+  (mitochondria)
   Genes: CYP17A1
   Evidence: PMID 10049998, 7578007

31. Steryl-Sulfatase (MAR02725), EC 3.1.6.2
   17alpha-hydroxypregnenolone sulfate + H2O <=> 17alpha-hydroxypregnenolone + H+ + sulfate  (Golgi apparatus)
   Genes: STS
   Evidence: PMID 10049998, 1606923

32. Steryl-Sulfatase (MAR02747), EC 3.1.6.2
   cholesterol-sulfate + H2O <=> cholesterol + H+ + sulfate  (Golgi apparatus)
   Genes: STS
   Evidence: PMID 10049998, 1606923

33. Steryl-Sulfatase (MAR02756), EC 3.1.6.2
   H2O + pregnenolone sulfate <=> H+ + pregnenolone + sulfate  (Golgi apparatus)
   Genes: STS
   Evidence: PMID 10049998, 1606923

34. Steryl-Sulfatase (MAR02728), EC 3.1.6.2
   17alpha-hydroxypregnenolone sulfate + H2O <=> 17alpha-hydroxypregnenolone + H+ + sulfate  (lysosome)
   Genes: STS
   Evidence: PMID 10049998, 1606923

35. Steryl-Sulfatase (MAR02749), EC 3.1.6.2
   cholesterol-sulfate + H2O <=> cholesterol + H+ + sulfate  (lysosome)
   Genes: STS
   Evidence: PMID 10049998, 1606923

36. Steryl-Sulfatase (MAR02763), EC 3.1.6.2
   H2O + pregnenolone sulfate <=> H+ + pregnenolone + sulfate  (lysosome)
   Genes: STS
   Evidence: PMID 10049998, 1606923

37. Steryl-Sulfatase (MAR02743), EC 3.1.6.2
   17alpha-hydroxypregnenolone sulfate + H2O <=> 17alpha-hydroxypregnenolone + H+ + sulfate  (endoplasmic reticulum)
   Genes: STS
   Evidence: PMID 10049998, 1606923

38. cytochrome P450 (17alpha-hydroxypregnenolone) (MAR07936), EC 1.14.14.19
   17alpha-hydroxypregnenolone + H+ + NADPH + 0.5 O2 => acetaldehyde + dehydroepiandrosterone + H2O + NADP+  (endoplasmic reticulum)
   Genes: CYP17A1

39. 3beta-Hydroxyandrost-5-en-17-one:NAD+ 3-oxidoreductase/delta5-delta-4 isomerase (MAR07954), EC 5.3.3.1
   dehydroepiandrosterone + NAD+ => 4-androstene-3,17-dione + H+ + NADH  (endoplasmic reticulum)
   Genes: HSD3B1 or HSD3B2

40. cytochrome P450 (4-androstene-3,17-dione) (MAR07940), EC 1.14.14.14
   4-androstene-3,17-dione + NADPH + 2 O2 => estrone + formate + 2 H2O + NADP+  (endoplasmic reticulum)
   Genes: CYP19A1
   Evidence: PMID 34095690

41. 17-beta-estradiol 17-dehydrogenase (MAR02041), EC 1.1.1.62
   estrone + H+ + NADPH <=> estradiol-17beta + NADP+  (endoplasmic reticulum)
   Genes: HSD17B6 or HSD17B2 or HSD17B1 or HSD17B7 or HSD17B12 or HSD17B11 or HSD17B8
   Evidence: PMID 19027824

42. UDPglucuronate beta-D-glucuronosyltransferase(acceptor-unspecific) (MAR07648), EC 2.4.1.17
   estradiol-17beta + UDP-glucuronate => estradiol-17beta 3-glucuronide + UDP  (endoplasmic reticulum)
   Genes: UGT2B10 or UGT2A3 or UGT2B28 or UGT3A1 or UGT2B4 or UGT1A6 or UGT3A2 or UGT2B7 or UGT2A1 or UGT2B15 or UGT2B17 or UGT2B11 or UGT1A5 or UGT1A9 or UGT1A1 or UGT1A8 or UGT1A10 or UGT1A3 or UGT1A7 or UGT1A4

43. ESTRr (MAR11368)
   estradiol-17beta + H+ + NADPH + O2 => estriol + H2O + NADP+  (endoplasmic reticulum)

44. UDPglucuronate beta-D-glucuronosyltransferase(acceptor-unspecific) (MAR07984), EC 2.4.1.17
   estriol + UDP-glucuronate => 16-glucuronide-estriol + UDP  (endoplasmic reticulum)
   Genes: UGT2B28 or UGT2B4 or UGT1A1 or UGT1A8 or UGT1A10

45. UDPglucuronate beta-D-glucuronosyltransferase(acceptor-unspecific) (MAR07962), EC 2.4.1.17
   estrone + UDP-glucuronate => estrone-glucuronide + UDP  (endoplasmic reticulum)
   Genes: UGT1A1 or UGT1A8 or UGT1A10

46. Estradiol-17beta:NAD+ 17-oxidoreductase (MAR07968), EC 1.1.1.62, 1.1.1.64
   estrone + H+ + NADH => estradiol-17beta + NAD+  (endoplasmic reticulum)
   Genes: HSD17B6 or HSD17B2 or HSD17B1 or HSD17B7 or HSD17B12 or HSD17B11 or HSD17B8

47. testosterone:NAD+ 17-oxidoreductase (MAR07955), EC 1.1.1.239
   4-androstene-3,17-dione + H+ + NADH => NAD+ + testosterone  (endoplasmic reticulum)
   Genes: HSD17B6 or HSD17B2 or HSD17B8

48. cytochrome P450 (testosterone) (MAR07941), EC 1.14.14.14
   NADPH + 2 O2 + testosterone => estradiol-17beta + formate + 2 H2O + NADP+  (endoplasmic reticulum)
   Genes: CYP19A1
   Evidence: PMID 34095690

49. cytochrome P450 (testosterone) (MAR07957), EC 1.14.14.1
   H+ + NADPH + O2 + testosterone => 19-hydroxytestosterone + H2O + NADP+  (endoplasmic reticulum)
   Genes: CYP19A1
   Evidence: PMID 34095690

50. cytochrome P450 (testosterone) (MAR07958), EC 1.14.14.1
   H+ + NADPH + O2 + testosterone => 6beta-hydroxytestosterone + H2O + NADP+  (endoplasmic reticulum)
   Genes: CYP3A7

51. 17beta-hydroxysteroid UDP-glucuronosyltransferase (MAR07959), EC 2.4.1.17
   testosterone + UDP-glucuronate => testosterone glucuronide + UDP  (endoplasmic reticulum)
   Genes: UGT2B28 or UGT2B7 or UGT2B17 or UGT1A1 or UGT1A8 or UGT1A10

52. 17alpha-Hydroxypregnenolone:NAD+ 3-oxidoreductase (MAR07939), EC 5.3.3.1
   17alpha-hydroxypregnenolone + NAD+ => 17alpha-hydroxyprogesterone + H+ + NADH  (endoplasmic reticulum)
   Genes: HSD3B1 or HSD3B2

53. cytochrome P450 (17alpha-hydroxyprogesterone) (MAR07928), EC 1.14.14.16
   17alpha-hydroxyprogesterone + H+ + NADPH + O2 => 11-deoxycortisol + H2O + NADP+  (endoplasmic reticulum)
   Genes: CYP21A2

54. cytochrome P450 (17alpha-hydroxyprogesterone) (MAR07938), EC 1.14.14.19
   17alpha-hydroxyprogesterone + H+ + NADPH + 0.5 O2 => 4-androstene-3,17-dione + acetaldehyde + H2O + NADP+  (endoplasmic reticulum)
   Genes: CYP17A1

55. cytochrome P450 (17alpha-hydroxypregnenolone) (MAR02751), EC 2.4.1.17
   17alpha-hydroxypregnenolone + NADPH + O2 => acetate + dehydroepiandrosterone + H2O + NADP+  (mitochondria)
   Genes: CYP17A1
   Evidence: PMID 10049998, 7578007

56. UDPglucuronate beta-D-glucuronosyltransferase(acceptor-unspecific) (MAR04766), EC 2.4.1.17
   bilirubin + 2 UDP-glucuronate => bilirubin-bisglucuronoside + 2 UDP  (endoplasmic reticulum)
   Genes: UGT2B10 or UGT2A3 or UGT2B28 or UGT3A1 or UGT2B4 or UGT1A6 or UGT3A2 or UGT2B7 or UGT2A1 or UGT2B15 or UGT2B17 or UGT2B11 or UGT1A5 or UGT1A9 or UGT1A1 or UGT1A8 or UGT1A10 or UGT1A3 or UGT1A7 or UGT1A4
   Evidence: PMID 10575553, 12920162, 16399341

57. thyroid peroxidase (3,5-diiodo-L-tyrosine) (MAR06795), EC 1.11.1.8
   2 3,5-diiodo-L-tyrosine + H2O2 => dehydroalanine + 2 H2O + thyroxine  (cytosol)
   Genes: TPO

58. thyroid peroxidase (3,5-diiodo-L-tyrosine) (MAR06796), EC 1.11.1.8
   3,5-diiodo-L-tyrosine + 3-iodo-L-tyrosine + H2O2 => dehydroalanine + 2 H2O + triiodothyronine  (cytosol)
   Genes: TPO

59. Pregnenolone:NAD+ 3-oxidoreductase (MAR07930), EC 5.3.3.1
   NAD+ + pregnenolone => H+ + NADH + progesterone  (cytosol)
   Genes: HSD3B1 or HSD3B2

60. progesterone,reduced ferredoxin:oxygen oxidoreductase (11-hydroxylating) (MAR01993), EC 1.14.15.4
   H+ + NADPH + O2 + progesterone => 11beta-hydroxyprogesterone + H2O + NADP+  (cytosol)
   Genes: CYP11B1 or CYP11B2

61. 5alpha-pregnane-3,20-dione:NADP+ delta4-oxidoreductase (MAR02002), EC 1.3.1.22
   5alpha-pregnane-3,20-dione + NADP+ <=> H+ + NADPH + progesterone  (cytosol)
   Genes: SRD5A3 or SRD5A1 or SRD5A2

62. cytochrome P450 (progesterone) (MAR02007), EC 1.14.14.16
   H+ + NADPH + O2 + progesterone => 11-deoxycorticosterone + H2O + NADP+  (cytosol)
   Genes: CYP21A2
   Evidence: PMID 3487786, 3038528

63. 20alpha-Hydroxy-4-pregnen-3-one:NADP+ 20-oxidoreductase (MAR07976), EC 1.1.1.149
   H+ + NADPH + progesterone => 20alpha-hydroxy-4-pregnen-3-one + NADP+  (cytosol)
   Genes: AKR1C1

64. 20alpha-Hydroxy-4-pregnen-3-one:NAD+ 20-oxidoreductase (MAR10066), EC 1.1.1.149
   20alpha-hydroxy-4-pregnen-3-one + NAD+ => H+ + NADH + progesterone  (cytosol)
   Genes: AKR1C1
   Evidence: PMID 11013348, 6935192, 10557352, 8172618

65. cytochrome P450 (11-deoxycorticosterone) (MAR07934), EC 1.14.15.5
   11-deoxycorticosterone + H+ + NADPH + 2 O2 => aldosterone + 2 H2O + NADP+  (mitochondria)
   Genes: CYP11B2

66. Cortisol:NADP+ 11-oxidoreductase (MAR07942), EC 1.1.1.146
   cortisone + H+ + NADPH <=> cortisol + NADP+  (endoplasmic reticulum)
   Genes: HSD11B1

67. cytochrome P450 (cortisol) (MAR03257), EC 2.3.1.65
   cortisol + H+ + NADPH => 11beta-hydroxyandrost-4-ene-3,17-dione + acetaldehyde + H2O + NADP+  (endoplasmic reticulum)
   Genes: CYP17A1
   Evidence: PMID 10049998

68. Cortisol:NAD+ 11-oxidoreductase (MAR07943), EC 1.1.1.-
   cortisone + H+ + NADH <=> cortisol + NAD+  (endoplasmic reticulum)
   Genes: HSD11B2

69. Estrone 3-sulfate sulfohydrolase (MAR07945), EC 3.1.6.2
   estrone 3-sulfate + H2O => estrone + H+ + sulfate  (endoplasmic reticulum)
   Genes: STS

70. Pregnenolone-sulfate sulfohydrolase (MAR07948), EC 3.1.6.2
   H2O + pregnenolone sulfate => H+ + pregnenolone + sulfate  (endoplasmic reticulum)
   Genes: STS

71. Pregnenolone:NAD+ 3-oxidoreductase (MAR07931), EC 5.3.3.1
   NAD+ + pregnenolone => H+ + NADH + progesterone  (endoplasmic reticulum)
   Genes: HSD3B1 or HSD3B2

72. cytochrome P450 (progesterone) (MAR07932), EC 1.14.14.16
   H+ + NADPH + O2 + progesterone => 11-deoxycorticosterone + H2O + NADP+  (endoplasmic reticulum)
   Genes: CYP21A2

73. cytochrome P450 (progesterone) (MAR07937), EC 1.14.14.19
   H+ + NADPH + O2 + progesterone => 17alpha-hydroxyprogesterone + H2O + NADP+  (endoplasmic reticulum)
   Genes: CYP17A1

74. Cholesterol-sulfate sulfohydrolase (MAR07950), EC 3.1.6.2
   cholesterol-sulfate + H2O => cholesterol + H+ + sulfate  (endoplasmic reticulum)
   Genes: STS

75. 3beta-Hydroxyandrost-5-en-17-one 3-sulfate sulfohydrolase (MAR07952), EC 3.1.6.2
   dehydroepiandrosterone sulfate + H2O => dehydroepiandrosterone + H+ + sulfate  (endoplasmic reticulum)
   Genes: STS

76. UDPglucuronate beta-D-glucuronosyltransferase(acceptor-unspecific) (MAR07965), EC 2.4.1.17
   androsterone + UDP-glucuronate => androsterone-glucuronide + UDP  (endoplasmic reticulum)
   Genes: UGT2B28 or UGT2B7 or UGT2B17 or UGT1A1 or UGT1A8 or UGT1A10

77. hydroxysteroid 17-beta dehydrogenase (androsterone) (MAR07970), EC 1.1.1.270
   androsterone + H+ + NADPH + 1.5 O2 => 16alpha-hydroxydehydroepiandrosterone + 2 H2O + NADP+  (endoplasmic reticulum)
   Genes: HSD17B7

78. steroid Delta-isomerase (16alpha-hydroxydehydroepiandrosterone) (MAR07971), EC 5.3.3.1
   16alpha-hydroxydehydroepiandrosterone + H+ + NADH => 5alpha-androstane-3,17-dione + H2O + NAD+  (endoplasmic reticulum)
   Genes: HSD3B1 or HSD3B2

79. steroid Delta-isomerase (16alpha-hydroxydehydroepiandrosterone) (MAR07972), EC 5.3.3.1
   16alpha-hydroxydehydroepiandrosterone + H+ + NADPH => 5alpha-androstane-3,17-dione + H2O + NADP+  (endoplasmic reticulum)
   Genes: HSD3B1 or HSD3B2

80. sulfotransferase (5-alpha-dihydrotestosterone) (MAR07974), EC 2.8.2.14
   5-alpha-dihydrotestosterone + PAPS => 5alpha-dihydrotestosterone-sulfate + H+ + PAP  (cytosol)
   Genes: SULT2A1

81. sulfotransferase (PAPS) (MAR07978), EC 2.8.2.14
   PAPS + testosterone => H+ + PAP + testosterone sulfate  (cytosol)
   Genes: SULT2A1

82. UDPglucuronate beta-D-glucuronosyltransferase(acceptor-unspecific) (MAR07980), EC 2.4.1.17
   etiocholanolone + UDP-glucuronate => etiocholan-3alpha-ol-17-one 3-glucuronide + UDP  (endoplasmic reticulum)
   Genes: UGT1A1 or UGT1A8 or UGT1A10

83. glucuronosyltransferase (5-alpha-dihydrotestosterone) (MAR07987), EC 2.4.1.17
   5-alpha-dihydrotestosterone + UDP-glucuronate => 5alpha-dihydrotestosterone-glucuronide + UDP  (endoplasmic reticulum)
   Genes: UGT2B28 or UGT2B4 or UGT1A1 or UGT1A8 or UGT1A10

84. Hydroxylation of Androst-4-Ene-3, 17-Dione (MAR09937), EC 1.14.14.1
   4-androstene-3,17-dione + H+ + NADPH + O2 => H2O + NADP+ + 19-Hydroxyandrost-4-Ene-3,17-Dione  (cytosol)
   Genes: CYP2D6
   Evidence: PMID 21962087

85. 5alpha-pregnan-20alpha-ol-3-one:NADP+ 20-oxidoreductase (MAR10071), EC 1.1.1.-
   NADP+ + 5alpha-Pregnan-20alpha-ol-3-one => 5alpha-pregnane-3,20-dione + H+ + NADPH  (cytosol)
   Genes: AKR1C3
   Evidence: PMID 6935192

86. 3alpha-hydroxy-5alpha-pregnan-20-one:NADP+ 3-oxidoreductase (A-specific) (MAR02003), EC 1.1.1.213
   allopregnanolone + NADP+ <=> 5alpha-pregnane-3,20-dione + H+ + NADPH  (cytosol)
   Genes: AKR1C2 or AKR1C1 or AKR1C3 or AKR1C4

87. aldo-keto reductase (5alpha-pregnane-3,20-dione) (MAR02004), EC 1.1.1.50
   5alpha-pregnane-3,20-dione + H+ + NADH <=> allopregnanolone + NAD+  (cytosol)
   Genes: AKR1C4
   Evidence: PMID 12416991

88. cytochrome P450 (allopregnanolone) (MAR02005), EC 1.14.14.16
   allopregnanolone + H+ + NADH + O2 => 21-hydroxyallopregnanolone + H2O + NAD+  (cytosol)
   Genes: CYP21A2
   Evidence: PMID 12376740

89. 17alpha,20alpha-Dihydroxypregn-4-en-3-one:NADP+ 20-oxidoreductase (MAR10072), EC 1.1.1.-
   NADP+ + 17alpha,20alpha-Dihydroxypregn-4-en-3-one => 17alpha-hydroxyprogesterone + H+ + NADPH  (cytosol)
   Genes: AKR1C3
   Evidence: PMID 6935192

90. ESTR2r (MAR11369), EC 6.2.1.2
   16alpha-hydroxyestrone + H+ + NADH => estriol + NAD+  (endoplasmic reticulum)

Genes: UGT1A8, STS, STARD7, STARD8, STARD13, STAR, STARD9, STARD4, STARD5, STARD6, STARD10, CYP11A1, CYP1B1, AKR1B1, AKR1B10, CYP17A1, CYP21A2, HSD3B1, HSD3B2, CYP11B1, CYP11B2, CYP7B1, SRD5A3, SRD5A1, SRD5A2, AKR1C2, AKR1C1, AKR1C3, AKR1C4, HSD17B6, HSD17B2, HSD17B1, HSD17B7, HSD17B12, HSD17B11, HSD17B8, UGT2B10, UGT2A3, UGT2B28, UGT3A1, UGT2B4, UGT1A6, UGT3A2, UGT2B7, UGT2A1, UGT2B15, UGT2B17, UGT2B11, UGT1A5, UGT1A9, UGT1A1, UGT1A10, UGT1A3, UGT1A7, UGT1A4, TPO, CYP19A1, HSD11B1, HSD11B2, CYP3A7, SULT2A1, CYP2D6